Pyrimidine metabolism in Flavonifractor plautii
Subsystem of 292800.0 (lanl/friendlyNets), a genome-scale metabolic model of Flavonifractor plautii. It holds 43 reactions and 31 genes.
The model file names no subsystems; reactions are grouped by the subsystem or pathway that their identifiers have in BiGG, VMH, KEGG or MetaCyc, so a group may be only a fragment of its pathway.

- ATP + CMP + H+ <-> ADP + CDP in the cytosol. ATP:CMP phosphotransferase (EC 2.7.4.14, 2.7.4.25), encoded by UQT48211.1.
- CDP + trdrd -> H2O + dCDP + trdox in the cytosol. 2'-Deoxycytidine diphosphate:oxidized-thioredoxin 2'-oxidoreductase (EC 1.17.4.1), no gene assigned.
- dCMP + ATP + H+ <-> dCDP + ADP in the cytosol. ATP:dCMP phosphotransferase (EC 2.7.4.14, 2.7.4.25), encoded by UQT48211.1.
- dCTP + Cytidine <-> CMP + H+ + dCDP in the cytosol. dCTP:cytidine 5'-phosphotransferase (EC 2.7.1.48), encoded by UQT48006.1.
- Uridine + dCTP <-> H+ + UMP + dCDP in the cytosol. dCTP:uridine 5'-phosphotransferase (EC 2.7.1.48), encoded by UQT48006.1.
- dATP + Uridine <-> UMP + dADP + H+ in the cytosol. dATP:uridine 5'-phosphotransferase (EC 2.7.1.48), encoded by UQT48006.1.
- H2O + UMP -> Phosphate + Uridine in the cytosol. Uridine 5'-monophosphate phosphohydrolase (EC 3.1.3.5), encoded by UQT49972.1 or UQT47072.1 or UQT50652.1 or UQT47073.1 or UQT49971.1 or UQT49970.1 or UQT49973.1 or UQT47071.1.
- Uridine + TTP -> H+ + UMP + dTDP in the cytosol. dTTP:uridine 5'-phosphotransferase (EC 2.7.1.48), encoded by UQT48006.1.
- dGTP + Uridine <-> H+ + UMP + dGDP in the cytosol. dGTP:uridine 5'-phosphotransferase (EC 2.7.1.48), encoded by UQT48006.1.
- ATP + H+ + UMP <-> ADP + UDP in the cytosol. ATP:UMP phosphotransferase (EC 2.7.4.14, 2.7.4.22, 2.7.4.4), encoded by UQT47714.1.
- Uridine + dUTP <-> H+ + UMP + dUDP in the cytosol. dUTP:uridine 5'-phosphotransferase (EC 2.7.1.48), encoded by UQT48006.1.
- dUTP + Cytidine <-> dUDP + CMP + H+ in the cytosol. dUTP:cytidine 5'-phosphotransferase (EC 2.7.1.48), encoded by UQT48006.1.
- dUMP + ATP + H+ <-> ADP + dUDP in the cytosol. ATP:dUMP phosphotransferase (EC 2.7.4.4, 2.7.4.9), encoded by UQT48241.1.
- dGTP + Cytidine <-> CMP + H+ + dGDP in the cytosol. dGTP:cytidine 5'-phosphotransferase (EC 2.7.1.48), encoded by UQT48006.1.
- ATP + H+ + dTMP <-> ADP + dTDP in the cytosol. ATP:dTMP phosphotransferase (EC 2.7.4.12, 2.7.4.13, 2.7.4.9), encoded by UQT48241.1.
- ATP + dTDP -> ADP + TTP in the cytosol. ATP:dTDP phosphotransferase (EC 2.7.4.6), no gene assigned.
- TTP + Cytidine -> CMP + H+ + dTDP in the cytosol. dTTP:cytidine 5'-phosphotransferase (EC 2.7.1.48), encoded by UQT48006.1.
- UTP + Uridine -> UDP + H+ + UMP in the cytosol. UTP:uridine 5'-phosphotransferase (EC 2.7.1.48), encoded by UQT48006.1.
- Phosphate + Uridine <-> Ribose 1-phosphate + Uracil in the cytosol. Uridine:phosphate alpha-D-ribosyltransferase (EC 2.4.2.2, 2.4.2.3), encoded by UQT47289.1.
- Uracil + ribose-5-phosphate -> H2O + Pseudouridine 5'-phosphate in the cytosol. uracil hydro-lyase (adding D-ribose 5-phosphate;pseudouridine-5'-phosphate-forming) (EC 3.2.-.-, 4.2.1.70), encoded by UQT50894.1 or UQT48347.1.
- Uracil + D-Ribose -> H2O + Uridine in the cytosol. Uridine ribohydrolase (EC 3.2.2.3, 3.2.2.8), no gene assigned.
- dATP + Cytidine <-> CMP + H+ + dADP in the cytosol. dATP:cytidine 5'-phosphotransferase (EC 2.7.1.48), encoded by UQT48006.1.
- NADPH + H+ + trdox <-> NADP + trdrd in the cytosol. NADPH:oxidized-thioredoxin oxidoreductase (EC 1.6.4.5, 1.8.1.9), encoded by UQT50851.1 or UQT47593.1 or UQT50852.1 or UQT47594.1.
- UDP + trdrd -> H2O + dUDP + trdox in the cytosol. 2'-Deoxyuridine 5'-diphosphate:oxidized-thioredoxin 2'-oxidoreductase (EC 1.17.4.1), no gene assigned.
- ATP + CDP -> ADP + CTP in the cytosol. ATP:CDP phosphotransferase (EC 2.7.4.6), no gene assigned.
- H2O + CTP -> PPi + CMP + 2 H+ in the cytosol. CTP diphosphohydrolase (diphosphate-forming) (EC 3.6.1.-, 3.6.1.65, 3.6.1.8), encoded by UQT49915.1.
- H2O + dCMP -> Phosphate + Deoxycytidine in the cytosol. 2'-Deoxycytidine 5'-monophosphate phosphohydrolase (EC 3.1.3.-, 3.1.3.5), encoded by UQT49972.1 or UQT47072.1 or UQT50652.1 or UQT47073.1 or UQT49971.1 or UQT49970.1 or UQT49973.1 or UQT47071.1.
- H2O + H+ + Deoxycytidine -> Deoxyuridine + NH3 in the cytosol. Deoxycytidine aminohydrolase (EC 3.5.4.14, 3.5.4.5), encoded by UQT47791.1.
- 2',3'-Cyclic CMP + H2O -> 3'-CMP + H+ in the cytosol. 2',3'-Cyclic CMP 3'-nucleotidohydrolase (EC 3.1.4.16), encoded by UQT49201.1 or UQT50874.1 or UQT48967.1.
- Pseudouridine + ATP -> Pseudouridine 5'-phosphate + ADP + H+ in the cytosol. ATP:pseudouridine 5'-phosphotransferase (EC 2.7.1.83), encoded by UQT50321.1 or UQT50320.1.
- H2O + CMP -> Phosphate + Cytidine in the cytosol. Cytidine-5'-monophosphate phosphohydrolase (EC 3.1.3.5, 3.1.3.91), encoded by UQT49972.1 or UQT47072.1 or UQT50652.1 or UQT47073.1 or UQT49971.1 or UQT49970.1 or UQT49973.1 or UQT47071.1.
- H2O + H+ + Cytidine -> NH3 + Uridine in the cytosol. Cytidine aminohydrolase (EC 3.5.4.5), encoded by UQT47791.1.
- 2',3'-Cyclic UMP + H2O -> 3'-UMP + H+ in the cytosol. 2',3'-Cyclic UMP 3'-nucleotidohydrolase (EC 3.1.4.16), encoded by UQT49201.1 or UQT50874.1 or UQT48967.1.
- L-Aspartate + Carbamoylphosphate -> N-Carbamoyl-L-aspartate + Phosphate + H+ in the cytosol. Carbamoyl-phosphate:L-aspartate carbamoyltransferase (EC 2.1.3.2), encoded by UQT46686.1.
- S-Dihydroorotate + NAD <-> Orotate + NADH + H+ in the cytosol. (S)-dihydroorotate:NAD+ oxidoreductase (EC 1.3.1.14, 1.3.3.2), encoded by UQT47438.1 or UQT47437.1.
- H2O + dUTP -> PPi + 2 H+ + dUMP in the cytosol. dUTP nucleotidohydrolase (EC 3.6.1.19, 3.6.1.23), encoded by UQT49847.1.
- H2O + dUMP -> Phosphate + Deoxyuridine in the cytosol. 2'-Deoxyuridine 5'-monophosphate phosphohydrolase (EC 3.1.3.5), encoded by UQT49972.1 or UQT47072.1 or UQT50652.1 or UQT47073.1 or UQT49971.1 or UQT49970.1 or UQT49973.1 or UQT47071.1.
- 5-10-Methylenetetrahydrofolate + dUMP -> dTMP + Dihydrofolate in the cytosol. 5,10-Methylenetetrahydrofolate:dUMP C-methyltransferase (EC 2.1.1.45), no gene assigned.
- dTMP + H2O -> Thymidine + Phosphate in the cytosol. Thymidylate 5'-phosphohydrolase (EC 3.1.3.35, 3.1.3.5), encoded by UQT49972.1 or UQT47072.1 or UQT50652.1 or UQT47073.1 or UQT49971.1 or UQT49970.1 or UQT49973.1 or UQT47071.1.
- ATP + UDP -> ADP + UTP in the cytosol. ATP:UDP phosphotransferase (EC 2.7.4.6), no gene assigned.
- H2O + UTP -> PPi + 2 H+ + UMP in the cytosol. Uridine triphosphate pyrophosphohydrolase (EC 3.6.1.19, 3.6.1.8), encoded by UQT49915.1.
- H2O + ATP + L-Glutamine + UTP -> ADP + Phosphate + L-Glutamate + CTP + 2 H+ in the cytosol. UTP:L-glutamine amido-ligase (ADP-forming) (EC 6.3.4.2), encoded by UQT47169.1.
- ATP + NH3 + UTP -> ADP + Phosphate + CTP + 2 H+ in the cytosol. UTP:ammonia ligase(ADP-forming) (EC 6.3.4.2), encoded by UQT47169.1.